De Novo Triacylglycerol Biosynthesis TG(20:1(11Z)/20:5(5Z,8Z,11Z,14Z,17Z)/20:4(5Z,8Z,11Z,14Z)) (SMP0155568, PW157237)

Organism: Bos taurus
Category: Metabolite Pathway / Metabolic
Propagated by homology from SMP0022952

Description:
A triglyceride (TG, triacylglycerol, TAG, or triacylglyceride) is an ester derived from glycerol and three fatty acids. Triglycerides are the main constituents of body fat in humans and other animals, as well as vegetable fat. They are also present in the blood to enable the bidirectional transference of adipose fat and blood glucose from the liver, and are a major component of human skin oils. (Wikipedia) De novo biosynthesis of triglycerides is also known as the phosphatidic acid pathway, and it is mainly associated with the liver and adipose tissue. All membrane-localized enzymes are coloured dark green in the image. First, dihydroxyacetone phosphate (or glycerone phosphate) from glycolysis is used by the cytosolic enzyme glycerol-3-phosphate dehydrogenase [NAD(+)] to synthesize sn-glycerol 3-phosphate. Second, the mitochondrial outer membrane enzyme glycerol-3-phosphate acyltransferase esterifies an acyl-group to the sn-1 position of sn-glycerol 3-phosphate to form 1-acyl-sn-glycerol 3-phosphate (lysophosphatidic acid or LPA). The next three steps are localized to the endoplasmic reticulum membrane. The enzyme 1-acyl-sn-glycerol-3-phosphate acyltransferase converts LPA into phosphatidic acid (1,2-diacyl-sn-glycerol 3-phosphate) by esterifying an acyl-group to the sn-2 position of the glycerol backbone. Next, magnesium-dependent phosphatidate phosphatase catalyzes the conversion of phosphatidic acid into diacylglycerol. Last, the enzyme diacylglycerol O-acyltransferase synthesizes triacylglycerol from diacylglycerol and a fatty acyl-CoA.

Reactions among these elements:
1. Dihydroxyacetone phosphate + NADH => Glycerol 3-phosphate + NAD; catalysed by Glycerol-3-phosphate dehydrogenase [NAD(+)], cytoplasmic (GPD1)
2. Gondoyl-CoA + Glycerol 3-phosphate => Coenzyme A + LysoPA(20:1(11Z)/0:0); catalysed by Glycerol-3-phosphate acyltransferase (GNPAT)
3. LysoPA(20:1(11Z)/0:0) + Eicosapentaenoyl-CoA => Coenzyme A + PA(20:1(11Z)/20:5(5Z,8Z,11Z,14Z,17Z)); catalysed by 1-Acyl-sn-glycerol-3-phosphate acyltransferase (AGPAT1)
4. PA(20:1(11Z)/20:5(5Z,8Z,11Z,14Z,17Z)) + Water => DG(20:1(11Z)/20:5(5Z,8Z,11Z,14Z,17Z)/0:0) + Phosphate; catalysed by Phosphatidate phosphatase
5. DG(20:1(11Z)/20:5(5Z,8Z,11Z,14Z,17Z)/0:0) + Arachidonyl-CoA => TG(20:1(11Z)/20:5(5Z,8Z,11Z,14Z,17Z)/20:4(5Z,8Z,11Z,14Z)) + Coenzyme A; catalysed by Diacylglycerol O-acyltransferase

Proteins:
Glycerol-3-phosphate dehydrogenase [NAD(+)], cytoplasmic (GPD1, Q5EA88)

Metabolites:
Arachidonyl-CoA; Coenzyme A; DG(20:1(11Z)/20:5(5Z,8Z,11Z,14Z,17Z)/0:0); Dihydroxyacetone phosphate; Eicosapentaenoyl-CoA; Glycerol 3-phosphate; Gondoyl-CoA; Hydrogen Ion; LysoPA(20:1(11Z)/0:0); NAD; NADH; PA(20:1(11Z)/20:5(5Z,8Z,11Z,14Z,17Z)); Phosphate; TG(20:1(11Z)/20:5(5Z,8Z,11Z,14Z,17Z)/20:4(5Z,8Z,11Z,14Z)); Water

References:
PMID 16305752, PMID 16276094, PMID 11860120, PMID 19393038, PMID 11827942, PMID 12077321